Organism: Rattus norvegicus
Category: Metabolic

## Summary
A triglyceride (TG, triacylglycerol, TAG, or triacylglyceride) is an ester derived from glycerol and three fatty acids. Triglycerides are the main constituents of body fat in humans and other animals, as well as vegetable fat. They are also present in the blood to enable the bidirectional transference of adipose fat and blood glucose from the liver, and are a major component of human skin oils (Wikipedia). De novo biosynthesis of triglycerides is also known as the phosphatidic acid pathway, and it is mainly associated with the liver and adipose tissue. All membrane-localized enzymes are coloured dark green in the image. First, dihydroxyacetone phosphate (or glycerone phosphate) from glycolysis is used by the cytosolic enzyme glycerol-3-phosphate dehydrogenase [NAD(+)] to synthesize sn-glycerol 3-phosphate. Second, the mitochondrial outer membrane enzyme glycerol-3-phosphate acyltransferase esterifies an acyl-group to the sn-1 position of sn-glycerol 3-phosphate to form 1-acyl-sn-glycerol 3-phosphate (lysophosphatidic acid or LPA). The next three steps are localized to the endoplasmic reticulum membrane. The enzyme 1-acyl-sn-glycerol-3-phosphate acyltransferase converts LPA into phosphatidic acid (1,2-diacyl-sn-glycerol 3-phosphate) by esterifying an acyl-group to the sn-2 position of the glycerol backbone. Next, magnesium-dependent phosphatidate phosphatase catalyzes the conversion of phosphatidic acid into diacylglycerol. Last, the enzyme diacylglycerol O-acyltransferase synthesizes triacylglycerol from diacylglycerol and a fatty acyl-CoA.

## Proteins
Glycerol-3-phosphate dehydrogenase [NAD(+)] (Gpd1l, D3ZAP9); Glycerol-3-phosphate acyltransferase 2, mitochondrial (Gpat2, D3ZI76); 1-acylglycerol-3-phosphate O-acyltransferase 1; Lipin 2; Diacylglycerol O-acyltransferase 1 (Dgat1, Q9ERM3)

## Metabolites
Coenzyme A; DG(20:4(8Z,11Z,14Z,17Z)/22:1(13Z)/0:0); Dihydroxyacetone phosphate; Docosahexaenoyl-CoA; Eicosatetraenoyl-CoA; Erucoyl-CoA; Glycerol 3-phosphate; Hydrogen Ion; LPA(20:4(8Z,11Z,14Z,17Z)/0:0); NAD; NADH; PA(20:4(8Z,11Z,14Z,17Z)/22:1(13Z)); Phosphate; TG(20:4(8Z,11Z,14Z,17Z)/22:1(13Z)/22:6(4Z,7Z,10Z,13Z,16Z,19Z)); Water

## Steps
1. NADH + Dihydroxyacetone phosphate + Hydrogen Ion => NAD + Glycerol 3-phosphate; catalysed by Glycerol-3-phosphate dehydrogenase [NAD(+)], cytoplasmic (Gpd1l)
2. Eicosatetraenoyl-CoA + Glycerol 3-phosphate => Coenzyme A + LPA(20:4(8Z,11Z,14Z,17Z)/0:0); catalysed by Glycerol-3-phosphate acyltransferase 2, mitochondrial (Gpat2)
3. Transport: LPA(20:4(8Z,11Z,14Z,17Z)/0:0) [Mitochondrial Outer Membrane] => LPA(20:4(8Z,11Z,14Z,17Z)/0:0) [Endoplasmic Reticulum Membrane]
4. LPA(20:4(8Z,11Z,14Z,17Z)/0:0) + Erucoyl-CoA => Coenzyme A + PA(20:4(8Z,11Z,14Z,17Z)/22:1(13Z)); catalysed by 1-acylglycerol-3-phosphate O-acyltransferase 1
5. Water + PA(20:4(8Z,11Z,14Z,17Z)/22:1(13Z)) => Phosphate + DG(20:4(8Z,11Z,14Z,17Z)/22:1(13Z)/0:0); catalysed by Lipin 2
6. Docosahexaenoyl-CoA + DG(20:4(8Z,11Z,14Z,17Z)/22:1(13Z)/0:0) => Coenzyme A + TG(20:4(8Z,11Z,14Z,17Z)/22:1(13Z)/22:6(4Z,7Z,10Z,13Z,16Z,19Z)); catalysed by Diacylglycerol O-acyltransferase (Dgat1)

## Linked pathways
Glycolysis via Dihydroxyacetone phosphate

Pathway: De Novo Triacylglycerol Biosynthesis TG(20:4(8Z,11Z,14Z,17Z)/22:1(13Z)/22:6(4Z,7Z,10Z,13Z,16Z,19Z)) (SMP0092174, PW093195)